Leucine Biosynthesis (SMP0395179)

Organism: Pyramidobacter piscolens W5455
Category: Metabolite Pathway / Metabolic
Propagated by homology from SMP0000831

Description:
Leucine biosynthesis involves a five-step conversion process starting with the valine precursor 2-keto-isovalerate interacting with acetyl-CoA and water through a 2-isopropylmalate synthase resulting in Coenzyme A, hydrogen Ion and 2-isopropylmalic acid. The latter compound reacts with isopropylmalate isomerase which dehydrates the compound resulting in a Isopropylmaleate. This compound reacts with water through a isopropylmalate isomerase resulting in 3-isopropylmalate. This compound interacts with a NAD-driven D-malate / 3-isopropylmalate dehydrogenase results in 2-isopropyl-3-oxosuccinate. This compound interacts spontaneously with hydrogen resulting in the release of carbon dioxide and ketoleucine. Ketoleucine interacts in a reversible reaction with L-glutamic acid through a branched-chain amino-acid aminotransferase resulting in Oxoglutaric acid and L-leucine. L-leucine can then be exported outside the cytoplasm through a transporter: L-amino acid efflux transporter. In the final step, ketoleucine can be catalyzed to form L-leucine by branched-chain amino-acid aminotransferase (IlvE) and tyrosine aminotransferase (TryB). L-Glutamic acid can also be transformed into oxoglutaric acid by these two enzymes. Tyrosine aminotransferase can be suppressed by lecuine, and inhibited by 2-keto-isovarlerate and its end product, tyrosine. 2-ketoisocaproate can not be introduced if 2-keto-isovarlerate inhibit TyrB and IlvE is absent.